Biosynthesis of nucleotide sugars - Staphylococcus aureus subsp. aureus MW2 (CA-MRSA)
KEGG pathway sam01250
Organism: Staphylococcus aureus subsp. aureus MW2 (CA-MRSA) (Prokaryotes > Bacteria > Bacilli > Staphylococcus)
Derived from the reference map by orthology, which does not show that the pathway is active here.
Class: Pathway map

## UDP-MurNAc biosynthesis, Fru-6P => UDP-MurNAc (module M00995, complete in this genome)
Step 1: D-Fructose 6-phosphate => D-Glucosamine 6-phosphate. L-Glutamine + D-Fructose 6-phosphate <=> L-Glutamate + D-Glucosamine 6-phosphate (R00768, EC 2.6.1.16). Catalysed by glutamine---fructose-6-phosphate transaminase (isomerizing): glmS (MW2080).
Step 2: D-Glucosamine 6-phosphate => alpha-D-Glucosamine 1-phosphate. alpha-D-Glucosamine 1-phosphate <=> D-Glucosamine 6-phosphate (R02060, EC 5.4.2.10). Catalysed by phosphoglucosamine mutase: glmM (MW2088).
Step 3: alpha-D-Glucosamine 1-phosphate => N-Acetyl-alpha-D-glucosamine 1-phosphate. Acetyl-CoA + alpha-D-Glucosamine 1-phosphate <=> CoA + N-Acetyl-alpha-D-glucosamine 1-phosphate (R05332, EC 2.3.1.157). Catalysed by bifunctional UDP-N-acetylglucosamine pyrophosphorylase / glucosamine-1-phosphate N-acetyltransferase: gcaD (MW0454).
Step 4: N-Acetyl-alpha-D-glucosamine 1-phosphate => UDP-N-acetyl-alpha-D-glucosamine. UTP + N-Acetyl-alpha-D-glucosamine 1-phosphate <=> Diphosphate + UDP-N-acetyl-alpha-D-glucosamine (R00416, EC 2.7.7.23). Catalysed by bifunctional UDP-N-acetylglucosamine pyrophosphorylase / glucosamine-1-phosphate N-acetyltransferase: gcaD.
Step 5: UDP-N-acetyl-alpha-D-glucosamine => UDP-N-acetyl-3-(1-carboxyvinyl)-D-glucosamine. Phosphoenolpyruvate + UDP-N-acetyl-alpha-D-glucosamine <=> UDP-N-acetyl-3-(1-carboxyvinyl)-D-glucosamine + Orthophosphate (R00660, EC 2.5.1.7). Catalysed by UDP-N-acetylglucosamine 1-carboxyvinyltransferase: murA (MW2024), murZ (MW2048).
Step 6: UDP-N-acetyl-3-(1-carboxyvinyl)-D-glucosamine => UDP-N-acetylmuramate. UDP-N-acetylmuramate + NAD+ <=> UDP-N-acetyl-3-(1-carboxyvinyl)-D-glucosamine + NADH + H+ (R03191, EC 1.3.1.98). Catalysed by UDP-N-acetylmuramate dehydrogenase: ORFID:MW0700 (MW0700). Alternatively: UDP-N-acetylmuramate + NADP+ <=> UDP-N-acetyl-3-(1-carboxyvinyl)-D-glucosamine + NADPH + H+ (R03192, EC 1.3.1.98). Catalysed by UDP-N-acetylmuramate dehydrogenase: ORFID:MW0700.

## UDP-L-FucNAc biosynthesis, UDP-GlcNAc => UDP-L-FucNAc (module M00923, complete in this genome)
Step 1: UDP-N-acetyl-alpha-D-glucosamine => UDP-2-acetamido-2,6-dideoxy-beta-L-arabino-hexos-4-ulose. UDP-N-acetyl-alpha-D-glucosamine <=> UDP-2-acetamido-2,6-dideoxy-beta-L-arabino-hexos-4-ulose + H2O (R09697, EC 4.2.1.115). Catalysed by UDP-N-acetylglucosamine 4,6-dehydratase: cap8E (MW0128).
Step 2: UDP-2-acetamido-2,6-dideoxy-beta-L-arabino-hexos-4-ulose <=> UDP-2-acetamido-2,6-dideoxy-beta-L-lyxo-4-hexulose (R12553, EC 1.1.1.367). Catalysed by UDP-2-acetamido-2,6-beta-L-arabino-hexul-4-ose reductase: cap8F (MW0129).
Step 3: UDP-2-acetamido-2,6-dideoxy-beta-L-lyxo-4-hexulose => UDP-2-acetamido-2,6-dideoxy-beta-L-talose. UDP-2-acetamido-2,6-dideoxy-beta-L-lyxo-4-hexulose + NADPH + H+ <=> UDP-2-acetamido-2,6-dideoxy-beta-L-talose + NADP+ (R12552, EC 1.1.1.367). Catalysed by UDP-2-acetamido-2,6-beta-L-arabino-hexul-4-ose reductase: cap8F.
Step 4: UDP-2-acetamido-2,6-dideoxy-beta-L-talose <=> UDP-N-acetyl-beta-L-fucosamine (R10676, EC 5.1.3.28). Catalysed by UDP-N-acetyl-L-fucosamine synthase: cap8G (MW0130).

## UDP-Glc biosynthesis, Glc => UDP-Glc (module M00549, complete in this genome)
Step 1: alpha-D-Glucose => alpha-D-Glucose 6-phosphate. ATP + alpha-D-Glucose <=> ADP + alpha-D-Glucose 6-phosphate (R01786, EC 2.7.1.2). Catalysed by glucokinase: glcK (MW1499).
Step 2: alpha-D-Glucose 6-phosphate => D-Glucose 1-phosphate. D-Glucose 1-phosphate <=> alpha-D-Glucose 6-phosphate (R00959, EC 5.4.2.2). Catalysed by phosphoglucomutase: ORFID:MW2411 (MW2411).
Step 3: D-Glucose 1-phosphate => UDP-glucose. UTP + D-Glucose 1-phosphate <=> Diphosphate + UDP-glucose (R00289, EC 2.7.7.9). Catalysed by UTP--glucose-1-phosphate uridylyltransferase: gtaB (MW2419).

## UDP-ManNAcA biosynthesis, UDP-GlcNAc => UDP-ManNAcA (module M01014, complete in this genome)
Step 1: UDP-N-acetyl-alpha-D-glucosamine <=> UDP-N-acetyl-D-mannosamine (R00420, EC 5.1.3.14). Catalysed by UDP-N-acetylglucosamine 2-epimerase (non-hydrolysing): cap8P (MW0139), mnaA (MW2035).
Step 2: UDP-N-acetyl-D-mannosamine => UDP-N-acetyl-D-mannosaminouronate. UDP-N-acetyl-D-mannosamine + 2 NAD+ + H2O <=> UDP-N-acetyl-D-mannosaminouronate + 2 NADH + 2 H+ (R03317, EC 1.1.1.336). Catalysed by UDP-N-acetyl-D-mannosaminuronic acid dehydrogenase: cap8O (MW0138).

## Further reactions
  UDP-N-acetyl-alpha-D-glucosamine => UDP-2-acetamido-4-dehydro-2,6-dideoxyglucose. UDP-N-acetyl-alpha-D-glucosamine <=> UDP-2-acetamido-4-dehydro-2,6-dideoxyglucose + H2O (R10266, EC 4.2.1.135). Catalysed by UDP-N-acetylglucosamine 4,6-dehydratase: cap8D (MW0127).
  D-Fructose 6-phosphate <=> D-Mannose 6-phosphate. D-Mannose 6-phosphate <=> D-Fructose 6-phosphate (R00772, EC 5.3.1.8). Catalysed by mannose-6-phosphate isomerase: ORFID:MW2067 (MW2067), pmi (MW2563).
  UDP-glucose <=> UDP-alpha-D-galactose (R00291, EC 5.1.3.2). Catalysed by UDP-glucose 4-epimerase: ORFID:MW0102 (MW0102).
  alpha-D-Glucose 6-phosphate <=> D-Fructose 6-phosphate (R13199, EC 5.3.1.9). Catalysed by glucose-6-phosphate isomerase: pgi (MW0844).
  D-Fructose => D-Fructose 6-phosphate. ATP + D-Fructose <=> ADP + D-Fructose 6-phosphate (R00760, EC 2.7.1.4). Catalysed by fructokinase: ORFID:MW1964 (MW1964).

## Modules complete in this genome
  UDP-Glc biosynthesis, Glc => UDP-Glc (M00549)
  UDP-L-FucNAc biosynthesis, UDP-GlcNAc => UDP-L-FucNAc (M00923)
  UDP-GlcNAc biosynthesis, prokaryotes, Fru-6P => UDP-GlcNAc (M00909)
  UDP-MurNAc biosynthesis, Fru-6P => UDP-MurNAc (M00995)
  UDP-ManNAcA biosynthesis, UDP-GlcNAc => UDP-ManNAcA (M01014)
